AGORA2 Staphylococcus aureus subsp aureus CIG1500: Cholesterol metabolism
Organism: Staphylococcus aureus subsp aureus CIG1500
5 reactions and 4 genes.

1. Dimethylallyltranstransferase (DMATT), EC 2.5.1.1
   Dimethylallyl diphosphate + Isopentenyl diphosphate => Geranyl diphosphate + Diphosphate  (cytosol)
   Genes: unknown genes and DH58_RS16265 and unknown gene

2. Geranyltranstransferase (GRTT), EC 2.5.1.10
   Geranyl diphosphate + Isopentenyl diphosphate => Farnesyl diphosphate + Diphosphate  (cytosol)
   Genes: DH58_RS16265 and unknown genes

3. Farnesyltranstransferase (FRTT), EC 2.5.1.29
   Farnesyl diphosphate + Isopentenyl diphosphate => 2-trans,6-trans,10-trans-geranylgeranyl diphosphate(3-) + Diphosphate  (cytosol)
   Genes: DH58_RS15665 or DH58_RS15675

4. Farnesyltranstransferase (Trans, Trans, Cis-Geranylgeranyl Diphosphate-Generating) (FT), EC 2.5.1.-
   Farnesyl diphosphate + Isopentenyl diphosphate => Diphosphate + trans,trans,cis-Geranylgeranyl diphosphate  (cytosol)
   Genes: DH58_RS14440

5. (R)-Mevalonate:NADP+ Oxidoreductase (Coa Acylating) (r0488), EC 1.1.1.34
   CoA + (R)-mevalonate + 2 NADP+ <=> 2 H+ + Hydroxymethylglutaryl-CoA + 2 NADPH  (cytosol)

Genes: DH58_RS16265, DH58_RS15665, DH58_RS15675, DH58_RS14440